Glyoxylate and dicarboxylate metabolism - Chryseobacterium sp. KCF3-3
KEGG pathway chrk00630
Organism: Chryseobacterium sp. KCF3-3 (Prokaryotes > Bacteria > Bacteroidota > Chryseobacterium)
The steps and any description are KEGG's general ones. This genome's genes are matched to them by orthology.
Only part of this genome's gene assignments is listed here.
Class: Metabolism > Carbohydrate metabolism

Glyoxylate cycle (module M00012, complete in this genome)
1) Acetyl-CoA + Oxaloacetate <=> Citrate. Citrate + CoA <=> Acetyl-CoA + H2O + Oxaloacetate (R00351, EC 2.3.3.5). Catalysed by 2-methylcitrate synthase: prpC (KCF3NO3_26990).
2) Citrate <=> cis-Aconitate. Reaction R01325.
3) cis-Aconitate <=> Isocitrate. Reaction R01900.
4) Isocitrate => Glyoxylate. Isocitrate <=> Succinate + Glyoxylate (R00479, EC 4.1.3.1). Catalysed by isocitrate/methylisocitrate lyase: aceA (KCF3NO3_06590).
5) Acetyl-CoA + Glyoxylate <=> (S)-Malate. (S)-Malate + CoA <=> Acetyl-CoA + H2O + Glyoxylate (R00472, EC 2.3.3.9). Catalysed by malate synthase: aceB (KCF3NO3_06600).
6) (S)-Malate <=> Oxaloacetate. (S)-Malate + NAD+ <=> Oxaloacetate + NADH + H+ (R00342, EC 1.1.1.37). Catalysed by malate dehydrogenase: KCF3NO3_04150.

Further reactions
- Acetyl-CoA => Acetoacetyl-CoA. 2 Acetyl-CoA <=> CoA + Acetoacetyl-CoA (R00238, EC 2.3.1.9). Catalysed by acetyl-CoA C-acetyltransferase: KCF3NO3_37010.
- (2S)-Ethylmalonyl-CoA <=> (2R)-Ethylmalonyl-CoA (R09979, EC 5.1.99.1). Catalysed by methylmalonyl-CoA/ethylmalonyl-CoA epimerase: mce (KCF3NO3_23560).
- (S)-Methylmalonyl-CoA => (R)-Methylmalonyl-CoA. (R)-Methylmalonyl-CoA <=> (S)-Methylmalonyl-CoA (R02765, EC 5.1.99.1). Catalysed by methylmalonyl-CoA/ethylmalonyl-CoA epimerase: mce.
- Glycine => Ammonia. Glycine + Tetrahydrofolate + NAD+ <=> 5,10-Methylenetetrahydrofolate + Ammonia + CO2 + NADH + H+ (R01221, EC 1.4.1.27). Catalysed by glycine cleavage system P protein (glycine dehydrogenase): gcvP (KCF3NO3_45240); dihydrolipoyl dehydrogenase: lpdA_1 (KCF3NO3_31650), lpdA_2 (KCF3NO3_42890), lpdA_3 (KCF3NO3_47940); glycine cleavage system T protein (aminomethyltransferase): gcvT (KCF3NO3_31070); glycine cleavage system H protein: gcvH (KCF3NO3_22590).
- Acetate => Acetyl-CoA. ATP + Acetate + CoA <=> AMP + Diphosphate + Acetyl-CoA (R00235, EC 6.2.1.1). Catalysed by acetyl-CoA synthetase: acs (KCF3NO3_32010).

Modules complete in this genome
- Glyoxylate cycle (M00012)
- Glycine cleavage system (M00621)
